Beta-alanine metabolism in Christensenellaceae nov ERR1022455
Subsystem of AGORA2 Christensenellaceae nov ERR1022455, a genome-scale metabolic model of Christensenellaceae nov ERR1022455, version 2.01. It holds 3 reactions and 1 gene.

reaction | equation | compartment | EC | gene rule | PMID
Aminobutyraldehyde Dehydrogenase | 4-Aminobutanal + H2O + NAD+ => 4-Aminobutanoate + 2 H+ + NADH | cytosol | 1.2.1.-, 1.2.1.19, 1.2.1.3 | ERR1022455.contigs.RAST.CDS.302 | -
4-Aminobutyraldehyde:nad[c]+ oxidoreductase | 4-Aminobutanal + H2O + NADP+ <=> 4-Aminobutanoate + 2 H+ + NADPH | cytosol | 1.2.1.3 | ERR1022455.contigs.RAST.CDS.302 | -
Beta-Aminopropion Aldehyde:NAD+ Oxidoreductase | beta-Aminopropion aldehyde + H2O + NAD+ => beta-alanine + 2 H+ + NADH | cytosol | - | ERR1022455.contigs.RAST.CDS.302 | -